PWY2T-2576 in an organism or community that the file does not name
Subsystem of iHol (Cecilio8422/iHol_GSMM), a genome-scale metabolic model of an organism or community that the file does not name. It holds 3 reactions and 5 genes.

1. RXN-9673 (RXN_9673_L2R), EC 6.2.1.3
   ATP + CoA + linoleate -> AMP + linoleoyl-CoA + diphosphate  (cytosol)
   Genes: Rhimi1_1_238280 or Rhimi1_1_95264

2. RXN2T-66 (RXN2T_66_L2R), EC 1.14.19.3
   linoleoyl-CoA + NADH + oxygen + H+ -> linolenoyl-CoA + NAD+ + 2 H2O  (cytosol)
   Genes: Rhimi1_1_264958

3. LINOLENOYL-RXN (LINOLENOYL_RXN_L2R), EC 3.1.2.-
   linolenoyl-CoA + H2O -> CoA + alpha-linolenate + H+  (cytosol)
   Genes: Rhimi1_1_279310 and Rhimi1_1_232380